Microbial metabolism in diverse environments - Labilibaculum antarcticum (part 2 of 2)
KEGG pathway mbas01120
Organism: Labilibaculum antarcticum (Prokaryotes > Bacteria > Bacteroidota > Labilibaculum)
Projected from a reference pathway through KEGG orthologs, so not all of it need apply to this organism.

## Further reactions
(Z)-But-2-ene-1,2,3-tricarboxylate <=> (2S,3R)-3-Hydroxybutane-1,2,3-tricarboxylate. (2S,3R)-3-Hydroxybutane-1,2,3-tricarboxylate <=> (Z)-But-2-ene-1,2,3-tricarboxylate + H2O (R04425, EC 4.2.1.99). Catalysed by aconitate hydratase 2 / 2-methylisocitrate dehydratase: ALGA_2572; aconitate hydratase A / 2-methylisocitrate dehydratase: ALGA_0296.
Nitric oxide <=> Nitrous oxide. 2 Nitric oxide + 2 Ferrocytochrome c + 2 H+ <=> Nitrous oxide + 2 Ferricytochrome c + H2O (R00294, EC 1.7.2.5). Catalysed by nitric oxide reductase subunit B: ALGA_1521, ALGA_2843.
Acetate <=> Acetyl-CoA. ATP + Acetate + CoA <=> ADP + Acetyl-CoA + Orthophosphate (R00229, EC 6.2.1.13). Catalysed by acetate---CoA ligase (ADP-forming): ALGA_2638.
Acetylene <=> Ethylene. Acetylene + Reduced ferredoxin + 2 H+ + ATP + H2O <=> Ethylene + Oxidized ferredoxin + ADP + Orthophosphate (R05496, EC 1.18.6.1). Catalysed by nitrogenase molybdenum-iron protein alpha chain: ALGA_0868; nitrogenase iron protein NifH: ALGA_0865; nitrogenase molybdenum-iron protein beta chain: ALGA_0869.
Glycolaldehyde <=> Glycolate. Glycolaldehyde + NAD+ + H2O <=> Glycolate + NADH + H+ (R01333, EC 1.2.1.21). Catalysed by lactaldehyde dehydrogenase / glycolaldehyde dehydrogenase: ALGA_0549.
Pyruvate <=> Phosphoenolpyruvate. ATP + Pyruvate <=> ADP + Phosphoenolpyruvate (R00200, EC 2.7.1.40). Catalysed by pyruvate kinase: ALGA_1594, ALGA_3232.
Pyruvate <=> Acetyl-CoA. Pyruvate + CoA + NAD+ <=> Acetyl-CoA + CO2 + NADH + H+ (R00209, EC 1.2.1.104). Catalysed by dihydrolipoyl dehydrogenase: ALGA_0007, ALGA_2389.
L-Glutamate <=> L-Glutamine. 2 L-Glutamate + NADP+ <=> L-Glutamine + 2-Oxoglutarate + NADPH + H+ (R00114, EC 1.4.1.13). Catalysed by glutamate synthase (NADPH) large chain: ALGA_4043; glutamate synthase (NADPH) small chain: ALGA_3548, ALGA_4044.
2-Oxoglutarate <=> Succinyl-CoA. 2-Oxoglutarate + CoA + NAD+ <=> Succinyl-CoA + CO2 + NADH + H+ (R08549, EC 1.2.1.105). Catalysed by 2-oxoglutarate dehydrogenase E1 component: ALGA_2672; dihydrolipoyl dehydrogenase: ALGA_0007, ALGA_2389; 2-oxoglutarate dehydrogenase E2 component (dihydrolipoamide succinyltransferase): ALGA_0754, ALGA_1024, ALGA_2671.
L-Glutamate <=> L-Glutamyl-tRNA(Glu). tRNA(Glu) + L-Glutamate + ATP <=> L-Glutamyl-tRNA(Glu) + Diphosphate + AMP (R05578, EC 6.1.1.17). Catalysed by glutamyl-tRNA synthetase: ALGA_1968.
L-Glutamyl-tRNA(Glu) <=> (S)-4-Amino-5-oxopentanoate. L-Glutamyl-tRNA(Glu) + NADPH + H+ <=> (S)-4-Amino-5-oxopentanoate + tRNA(Glu) + NADP+ (R04109, EC 1.2.1.70). Catalysed by glutamyl-tRNA reductase: ALGA_3940.
(S)-4-Amino-5-oxopentanoate <=> 5-Aminolevulinate. 5-Aminolevulinate <=> (S)-4-Amino-5-oxopentanoate (R02272, EC 5.4.3.8). Catalysed by glutamate-1-semialdehyde 2,1-aminomutase: ALGA_3951.
5-Aminolevulinate <=> Porphobilinogen. 2 5-Aminolevulinate <=> Porphobilinogen + 2 H2O (R00036, EC 4.2.1.24). Catalysed by porphobilinogen synthase: ALGA_3942.
Porphobilinogen <=> Hydroxymethylbilane. 4 Porphobilinogen + H2O <=> Hydroxymethylbilane + 4 Ammonia (R00084, EC 2.5.1.61). Catalysed by hydroxymethylbilane synthase: ALGA_3941.
Hydroxymethylbilane <=> Uroporphyrinogen III. Hydroxymethylbilane <=> Uroporphyrinogen III + H2O (R03165, EC 4.2.1.75). Catalysed by uroporphyrinogen-III synthase: ALGA_1767, ALGA_3952.
Uroporphyrinogen III <=> Precorrin 2. 2 S-Adenosyl-L-methionine + Uroporphyrinogen III <=> 2 S-Adenosyl-L-homocysteine + Precorrin 2 (R03194, EC 2.1.1.107). Catalysed by uroporphyrin-III C-methyltransferase: ALGA_0795, ALGA_3499.
Isocitrate <=> 2-Oxoglutarate. Isocitrate + NAD+ <=> 2-Oxoglutarate + CO2 + NADH + H+ (R00709, EC 1.1.1.41). Catalysed by isocitrate dehydrogenase (NAD+): ALGA_0534.
3-Phospho-D-glycerate <=> 3-Phosphonooxypyruvate. 3-Phospho-D-glycerate + NAD+ <=> 3-Phosphonooxypyruvate + NADH + H+ (R01513, EC 1.1.1.95). Catalysed by D-3-phosphoglycerate dehydrogenase / 2-oxoglutarate reductase: ALGA_2317, ALGA_3110.
Glycerone phosphate <=> Methylglyoxal. Glycerone phosphate <=> Methylglyoxal + Orthophosphate (R01016, EC 4.2.3.3). Catalysed by methylglyoxal synthase: ALGA_1843.
D-Fructose 6-phosphate <=> D-Fructose 1,6-bisphosphate. Diphosphate + D-Fructose 6-phosphate <=> Orthophosphate + D-Fructose 1,6-bisphosphate (R00764, EC 2.7.1.90). Catalysed by ATP-dependent phosphofructokinase / diphosphate-dependent phosphofructokinase: ALGA_0158, ALGA_2696, ALGA_3699.
D-Fructose 6-phosphate <=> D-Fructose 1,6-bisphosphate. ADP + D-Fructose 6-phosphate <=> AMP + D-Fructose 1,6-bisphosphate (R05805, EC 2.7.1.146). Catalysed by ADP-dependent phosphofructokinase/glucokinase: ALGA_3097.
D-Ribose 5-phosphate <=> 5-Phospho-alpha-D-ribose 1-diphosphate. ATP + D-Ribose 5-phosphate <=> AMP + 5-Phospho-alpha-D-ribose 1-diphosphate (R01049, EC 2.7.6.1). Catalysed by ribose-phosphate pyrophosphokinase: ALGA_1097.
Glutaconyl-1-CoA <=> Crotonoyl-CoA. Glutaconyl-1-CoA <=> Crotonoyl-CoA + CO2 (R03028, EC 1.3.8.6, 7.2.4.5). Catalysed by carboxybiotin decarboxylase: ALGA_0600; glutaconyl-CoA/methylmalonyl-CoA decarboxylase subunit gamma: ALGA_0601; glutaconyl-CoA/methylmalonyl-CoA decarboxylase subunit delta: ALGA_0602.
L-Serine <=> O-Acetyl-L-serine. L-Serine + Acetyl-CoA <=> O-Acetyl-L-serine + CoA (R00586, EC 2.3.1.30). Catalysed by serine O-acetyltransferase: ALGA_4020, ALGA_4344.
Hydrogen sulfide + O-Acetyl-L-serine <=> Acetate + L-Cysteine. O-Acetyl-L-serine + Hydrogen sulfide <=> L-Cysteine + Acetate (R00897, EC 2.5.1.47). Catalysed by cysteine synthase: ALGA_4021.
L-Serine <=> 5,10-Methylenetetrahydromethanopterin. L-Serine + 5,6,7,8-Tetrahydromethanopterin <=> 5,10-Methylenetetrahydromethanopterin + Glycine + H2O (R09099, EC 2.1.2.1). Catalysed by glycine hydroxymethyltransferase: ALGA_0845.
2-Phospho-D-glycerate <=> 3-Phospho-D-glycerate (R01518, EC 5.4.2.12). Catalysed by 2,3-bisphosphoglycerate-independent phosphoglycerate mutase: ALGA_2149.
alpha-D-Glucose 6-phosphate <=> beta-D-Fructose 6-phosphate (R02740, EC 5.3.1.9). Catalysed by glucose-6-phosphate isomerase: ALGA_1304.
2-Dehydro-3-deoxy-D-gluconate <=> (4S)-4,6-Dihydroxy-2,5-dioxohexanoate. 2-Dehydro-3-deoxy-D-gluconate + NAD+ <=> (4S)-4,6-Dihydroxy-2,5-dioxohexanoate + NADH + H+ (R01542, EC 1.1.1.127). Catalysed by 2-dehydro-3-deoxy-D-gluconate 5-dehydrogenase: ALGA_0550.
L-Aspartate 4-semialdehyde <=> (2S,4S)-4-Hydroxy-2,3,4,5-tetrahydrodipicolinate. L-Aspartate 4-semialdehyde + Pyruvate <=> (2S,4S)-4-Hydroxy-2,3,4,5-tetrahydrodipicolinate + H2O (R10147, EC 4.3.3.7). Catalysed by 4-hydroxy-tetrahydrodipicolinate synthase: ALGA_3889.
3-Hydroxypimeloyl-CoA <=> 3-Oxopimeloyl-CoA. 3-Hydroxypimeloyl-CoA + NAD+ <=> 3-Oxopimeloyl-CoA + NADH + H+ (R05305, EC 1.1.1.35). Catalysed by 3-hydroxyacyl-CoA dehydrogenase: ALGA_0885.
3-Oxopimeloyl-CoA <=> Glutaryl-CoA. 3-Oxopimeloyl-CoA + CoA <=> Glutaryl-CoA + Acetyl-CoA (R05586, EC 2.3.1.16). Catalysed by acetyl-CoA acyltransferase: ALGA_0886.
Ammonia <=> L-Glutamine. ATP + L-Glutamate + Ammonia <=> ADP + Orthophosphate + L-Glutamine (R00253, EC 6.3.1.2). Catalysed by glutamine synthetase: ALGA_2083, ALGA_2176.
Acrylic acid <=> Acrylamide. Acrylic acid + Ammonia <=> Acrylamide + H2O (R05551, EC 3.5.1.4). Catalysed by amidase: ALGA_3496.
3'-Phosphoadenylyl sulfate <=> Adenylyl sulfate. 3'-Phosphoadenylyl sulfate + H2O <=> Adenylyl sulfate + Orthophosphate (R00508, EC 3.1.3.7). Catalysed by 3'(2'), 5'-bisphosphate nucleotidase: ALGA_0530; bifunctional oligoribonuclease and PAP phosphatase NrnA: ALGA_2807.
Hydrogen sulfide <=> Polysulfide. n Hydrogen sulfide + n Quinone <=> Polysulfide + n Hydroquinone (R10152, EC 1.8.5.4). Catalysed by sulfide:quinone oxidoreductase: ALGA_3621.
Methanethiol <=> Dimethyl sulfide. S-Adenosyl-L-methionine + Methanethiol <=> S-Adenosyl-L-homocysteine + Dimethyl sulfide (R11546, EC 2.1.1.334). Catalysed by methanethiol S-methyltransferase: ALGA_3412.
Nitrogen <=> Ammonia. 16 ATP + Nitrogen + 8 Reduced ferredoxin + 8 H+ + 16 H2O <=> 16 Orthophosphate + 16 ADP + 8 Oxidized ferredoxin + 2 Ammonia + Hydrogen (R05185, EC 1.18.6.1). Catalysed by nitrogenase molybdenum-iron protein alpha chain: ALGA_0868; nitrogenase iron protein NifH: ALGA_0865; nitrogenase molybdenum-iron protein beta chain: ALGA_0869.
Thiosulfate <=> Sulfite. Thiosulfate + Cyanide ion <=> Sulfite + Thiocyanate (R01931, EC 2.8.1.1). Catalysed by thiosulfate/3-mercaptopyruvate sulfurtransferase: ALGA_2868.
Thiosulfate <=> Hydrogen sulfide. Thiosulfate + Menaquinol <=> Sulfite + Hydrogen sulfide + Menaquinone (R10149, EC 1.8.5.5). Catalysed by thiosulfate reductase / polysulfide reductase chain A: ALGA_3219.
Carbamoyl phosphate <=> Ammonia + CO2. ATP + Ammonia + HCO3- <=> ADP + Carbamoyl phosphate + H2O (R00150, EC 2.7.2.2). Catalysed by carbamate kinase: ALGA_3239.
UDP-glucose <=> UDP-glucuronate. UDP-glucose + H2O + 2 NAD+ <=> UDP-glucuronate + 2 NADH + 2 H+ (R00286, EC 1.1.1.22). Catalysed by UDPglucose 6-dehydrogenase: ALGA_0248, ALGA_2115, ALGA_3057.
Ethanol <=> Acetaldehyde. Ethanol + NADP+ <=> Acetaldehyde + NADPH + H+ (R00746, EC 1.1.1.2). Catalysed by alcohol dehydrogenase (NADP+): ALGA_2754, ALGA_2756.
D-Fructose 1-phosphate <=> Glycerone phosphate. D-Fructose 1-phosphate <=> Glycerone phosphate + D-Glyceraldehyde (R02568, EC 4.1.2.13). Catalysed by fructose-bisphosphate aldolase, class II: ALGA_2586.
D-Glucose 1-phosphate <=> alpha-D-Glucose. D-Glucose 1-phosphate + H2O <=> alpha-D-Glucose + Orthophosphate (R00947, EC 3.1.3.10). Catalysed by glucose-1-phosphatase: ALGA_1881.
alpha-D-Glucose <=> beta-D-Glucose (R01602, EC 5.1.3.3). Catalysed by aldose 1-epimerase: ALGA_0547, ALGA_0710, ALGA_1950.
D-Glucono-1,5-lactone <=> D-Gluconic acid. D-Glucono-1,5-lactone + H2O <=> D-Gluconic acid (R01519, EC 3.1.1.17). Catalysed by gluconolactonase: ALGA_3378.
beta-D-Glucose <=> beta-D-Glucose 6-phosphate. ATP + beta-D-Glucose <=> ADP + beta-D-Glucose 6-phosphate (R01600, EC 2.7.1.2). Catalysed by glucokinase: ALGA_0460, ALGA_0563, ALGA_1601, ALGA_1795, ALGA_2990, ALGA_4420.
beta-D-Glucose <=> beta-D-Glucose 6-phosphate. beta-D-Glucose + ADP <=> beta-D-Glucose 6-phosphate + AMP (R09086, EC 2.7.1.147). Catalysed by ADP-dependent phosphofructokinase/glucokinase: ALGA_3097.
alpha-D-Glucose <=> alpha-D-Glucose 6-phosphate. ATP + alpha-D-Glucose <=> ADP + alpha-D-Glucose 6-phosphate (R01786, EC 2.7.1.2). Catalysed by glucokinase: ALGA_0460, ALGA_0563, ALGA_1601, ALGA_1795, ALGA_2990, ALGA_4420.
alpha-D-Glucose <=> alpha-D-Glucose 6-phosphate. alpha-D-Glucose + ADP <=> alpha-D-Glucose 6-phosphate + AMP (R09085, EC 2.7.1.147). Catalysed by ADP-dependent phosphofructokinase/glucokinase: ALGA_3097.
D-Glucose 1-phosphate <=> alpha-D-Glucose 6-phosphate (R00959, EC 5.4.2.2). Catalysed by phosphoglucomutase: ALGA_3052.
Butanoyl-CoA <=> Crotonoyl-CoA. Butanoyl-CoA + FAD <=> FADH2 + Crotonoyl-CoA (R01175, EC 1.3.8.1). Catalysed by butyryl-CoA dehydrogenase: ALGA_2264.
Benzoyl phosphate <=> Benzoate. Benzoyl phosphate + H2O <=> Benzoate + Orthophosphate (R01421, EC 3.6.1.7). Catalysed by acylphosphatase: ALGA_1450.
D-Glucuronate <=> D-Fructuronate (R01482, EC 5.3.1.12). Catalysed by glucuronate isomerase: ALGA_2494.
Pyridoxamine <=> Pyridoxal. Pyridoxamine + H2O + Oxygen <=> Pyridoxal + Ammonia + Hydrogen peroxide (R01710, EC 1.4.3.5). Catalysed by pyridoxamine 5'-phosphate oxidase: ALGA_3188.
Pyridoxine <=> Pyridoxal. Pyridoxine + Oxygen <=> Pyridoxal + Hydrogen peroxide (R01711, EC 1.4.3.5). Catalysed by pyridoxamine 5'-phosphate oxidase: ALGA_3188.
L-Homoserine <=> O-Phospho-L-homoserine. ATP + L-Homoserine <=> ADP + O-Phospho-L-homoserine (R01771, EC 2.7.1.39). Catalysed by homoserine kinase: ALGA_0383.
O-Phospho-L-homoserine <=> L-Threonine. O-Phospho-L-homoserine + H2O <=> L-Threonine + Orthophosphate (R01466, EC 4.2.3.1). Catalysed by threonine synthase: ALGA_0382.
L-Threonine <=> Glycine. L-Threonine <=> Glycine + Acetaldehyde (R00751, EC 4.1.2.48). Catalysed by threonine aldolase: ALGA_2984.
L-Homoserine <=> L-Aspartate 4-semialdehyde. L-Homoserine + NAD+ <=> L-Aspartate 4-semialdehyde + NADH + H+ (R01773, EC 1.1.1.3). Catalysed by homoserine dehydrogenase: ALGA_2312; bifunctional aspartokinase / homoserine dehydrogenase 1: ALGA_0384.
L-Homoserine <=> L-Aspartate 4-semialdehyde. L-Homoserine + NADP+ <=> L-Aspartate 4-semialdehyde + NADPH + H+ (R01775, EC 1.1.1.3). Catalysed by homoserine dehydrogenase: ALGA_2312; bifunctional aspartokinase / homoserine dehydrogenase 1: ALGA_0384.
L-Homoserine <=> O-Succinyl-L-homoserine. Succinyl-CoA + L-Homoserine <=> CoA + O-Succinyl-L-homoserine (R01777, EC 2.3.1.46). Catalysed by homoserine O-acetyltransferase/O-succinyltransferase: ALGA_2311.
(S)-Lactaldehyde <=> (S)-Lactate. (S)-Lactaldehyde + NAD+ + H2O <=> (S)-Lactate + NADH + H+ (R01446, EC 1.2.1.22). Catalysed by lactaldehyde dehydrogenase / glycolaldehyde dehydrogenase: ALGA_0549.
(S)-Lactate <=> Pyruvate. (S)-Lactate + NAD+ <=> Pyruvate + NADH + H+ (R00703, EC 1.1.1.27). Catalysed by L-lactate dehydrogenase: ALGA_0746.
epsilon-Caprolactone <=> 6-Hydroxyhexanoic acid. epsilon-Caprolactone + H2O <=> 6-Hydroxyhexanoic acid (R03751, EC 3.1.1.17). Catalysed by gluconolactonase: ALGA_3378.
6-Hydroxyhexanoic acid <=> Adipate semialdehyde. 6-Hydroxyhexanoic acid + NADP+ <=> Adipate semialdehyde + NADPH + H+ (R05231, EC 1.1.1.2). Catalysed by alcohol dehydrogenase (NADP+): ALGA_2754, ALGA_2756.
LL-2,6-Diaminoheptanedioate <=> meso-2,6-Diaminoheptanedioate (R02735, EC 5.1.1.7). Catalysed by diaminopimelate epimerase: ALGA_2953.
meso-2,6-Diaminoheptanedioate <=> L-Lysine. meso-2,6-Diaminoheptanedioate <=> L-Lysine + CO2 (R00451, EC 4.1.1.20). Catalysed by diaminopimelate decarboxylase: ALGA_3420, ALGA_3630.
D-Allose 6-phosphate <=> D-Allulose 6-phosphate (R09030, EC 5.3.1.6). Catalysed by ribose 5-phosphate isomerase B: ALGA_1816.
7-Methyl-3-oxo-6-octenoyl-CoA <=> 5-Methylhex-4-enoyl-CoA + Acetyl-CoA. 7-Methyl-3-oxo-6-octenoyl-CoA + CoA <=> 5-Methylhex-4-enoyl-CoA + Acetyl-CoA (R08091, EC 2.3.1.16). Catalysed by acetyl-CoA acyltransferase: ALGA_0886.
5-Methyl-3-oxo-4-hexenoyl-CoA <=> 3-Methylcrotonyl-CoA. 5-Methyl-3-oxo-4-hexenoyl-CoA + CoA <=> 3-Methylcrotonyl-CoA + Acetyl-CoA (R08095, EC 2.3.1.16). Catalysed by acetyl-CoA acyltransferase: ALGA_0886.
O-Phospho-L-serine <=> 3-Phosphonooxypyruvate. O-Phospho-L-serine + 2-Oxoglutarate <=> 3-Phosphonooxypyruvate + L-Glutamate (R04173, EC 2.6.1.52). Catalysed by phosphoserine aminotransferase: ALGA_3109.
2,3,4,5-Tetrahydrodipicolinate <=> (2S,4S)-4-Hydroxy-2,3,4,5-tetrahydrodipicolinate. 2,3,4,5-Tetrahydrodipicolinate + NAD+ + H2O <=> (2S,4S)-4-Hydroxy-2,3,4,5-tetrahydrodipicolinate + NADH + H+ (R04198, EC 1.17.1.8). Catalysed by 4-hydroxy-tetrahydrodipicolinate reductase: ALGA_0583.
2,3,4,5-Tetrahydrodipicolinate <=> (2S,4S)-4-Hydroxy-2,3,4,5-tetrahydrodipicolinate. 2,3,4,5-Tetrahydrodipicolinate + NADP+ + H2O <=> (2S,4S)-4-Hydroxy-2,3,4,5-tetrahydrodipicolinate + NADPH + H+ (R04199, EC 1.17.1.8). Catalysed by 4-hydroxy-tetrahydrodipicolinate reductase: ALGA_0583.
2,3,4,5-Tetrahydrodipicolinate <=> N-Succinyl-2-L-amino-6-oxoheptanedioate. Succinyl-CoA + 2,3,4,5-Tetrahydrodipicolinate + H2O <=> CoA + N-Succinyl-2-L-amino-6-oxoheptanedioate (R04365, EC 2.3.1.117). Catalysed by 2,3,4,5-tetrahydropyridine-2,6-dicarboxylate N-succinyltransferase: ALGA_1399.
N-Succinyl-LL-2,6-diaminoheptanedioate <=> N-Succinyl-2-L-amino-6-oxoheptanedioate. N-Succinyl-LL-2,6-diaminoheptanedioate + 2-Oxoglutarate <=> N-Succinyl-2-L-amino-6-oxoheptanedioate + L-Glutamate (R04475, EC 2.6.1.17). Catalysed by acetylornithine/N-succinyldiaminopimelate aminotransferase: ALGA_1546, ALGA_4037.
Chloroacetic acid <=> Glycolate. Chloroacetic acid + H2O <=> Glycolate + Hydrochloric acid (R05287, EC 3.8.1.2). Catalysed by 2-haloacid dehalogenase: ALGA_0311.
Benzoylacetyl-CoA <=> Benzoyl-CoA. Benzoylacetyl-CoA + CoA <=> Benzoyl-CoA + Acetyl-CoA (R05506, EC 2.3.1.16). Catalysed by acetyl-CoA acyltransferase: ALGA_0886.
D-Mannonate <=> 2-Dehydro-3-deoxy-D-gluconate. D-Mannonate <=> 2-Dehydro-3-deoxy-D-gluconate + H2O (R05606, EC 4.2.1.8). Catalysed by mannonate dehydratase: ALGA_2490.
2-Phenylacetamide <=> Phenylacetic acid. 2-Phenylacetamide + H2O <=> Phenylacetic acid + Ammonia (R02540, EC 3.5.1.4). Catalysed by amidase: ALGA_3496.
3-Hydroxy-5-oxohexanoate <=> 3-Hydroxy-5-oxohexanoyl-CoA. 3-Hydroxy-5-oxohexanoate + Acetyl-CoA <=> 3-Hydroxy-5-oxohexanoyl-CoA + Acetate (R07832, EC 2.8.3.8). Catalysed by acetate CoA/acetoacetate CoA-transferase alpha subunit: ALGA_2253; acetate CoA/acetoacetate CoA-transferase beta subunit: ALGA_2262.
Benzamide <=> Benzoate. Benzamide + H2O <=> Benzoate + Ammonia (R05590, EC 3.5.1.4). Catalysed by amidase: ALGA_3496.
Trinitrotoluene <=> 4-Hydroxylamino-2,6-dinitrotoluene. Trinitrotoluene + 2 NADPH + 2 H+ <=> 4-Hydroxylamino-2,6-dinitrotoluene + 2 NADP+ + H2O (R08014, EC 1.-.-.-). Catalysed by N-ethylmaleimide reductase: ALGA_0288.
2,4-Diamino-6-nitrotoluene <=> 2,4-Diamino-6-hydroxylaminotoluene (R08034, EC 1.2.7.1). Catalysed by pyruvate ferredoxin oxidoreductase alpha subunit: ALGA_1355; pyruvate ferredoxin oxidoreductase beta subunit: ALGA_1354; pyruvate ferredoxin oxidoreductase delta subunit: ALGA_1356; pyruvate ferredoxin oxidoreductase gamma subunit: ALGA_1357.
Trinitrotoluene <=> 4-Hydroxylamino-2,6-dinitrotoluene. Trinitrotoluene + 2 NADH + 2 H+ <=> 4-Hydroxylamino-2,6-dinitrotoluene + 2 NAD+ + H2O (R08017, EC 1.-.-.-). Catalysed by N-ethylmaleimide reductase: ALGA_0288.
Trinitrotoluene <=> 2-Hydroxylamino-4,6-dinitrotoluene. Trinitrotoluene + 2 NADH + 2 H+ <=> 2-Hydroxylamino-4,6-dinitrotoluene + 2 NAD+ + H2O (R08042, EC 1.-.-.-). Catalysed by N-ethylmaleimide reductase: ALGA_0288.
L-Fucono-1,5-lactone <=> L-Fuconate. L-Fucono-1,5-lactone + H2O <=> L-Fuconate (R10689, EC 3.1.1.120). Catalysed by L-fucono-1,5-lactonase: ALGA_0098.
3,24-Dioxocholest-4-en-26-oyl-CoA <=> 3-Oxochol-4-en-24-oyl-CoA. 3,24-Dioxocholest-4-en-26-oyl-CoA + CoA <=> 3-Oxochol-4-en-24-oyl-CoA + Propanoyl-CoA (R13467, EC 2.3.1.16). Catalysed by acetyl-CoA acyltransferase: ALGA_0886.
3,22-Dioxochol-4-en-24-oyl-CoA <=> 3-Oxopregnene-20-carboxyl-CoA. 3,22-Dioxochol-4-en-24-oyl-CoA + CoA <=> 3-Oxopregnene-20-carboxyl-CoA + Acetyl-CoA (R13471, EC 2.3.1.16). Catalysed by acetyl-CoA acyltransferase: ALGA_0886.
3-[(3aS,4S,5R,7aS)-5-Hydroxy-7a-methyl-1-oxooctahydro-1H-inden-4-yl]-3-oxopropanoyl-CoA <=> (3aS,4S,5R,7aS)-5-Hydroxy-7a-methyl-1-oxooctahydro-1H-indene-4-carboxyl-CoA + Acetyl-CoA. 3-[(3aS,4S,5R,7aS)-5-Hydroxy-7a-methyl-1-oxooctahydro-1H-inden-4-yl]-3-oxopropanoyl-CoA + CoA <=> (3aS,4S,5R,7aS)-5-Hydroxy-7a-methyl-1-oxooctahydro-1H-indene-4-carboxyl-CoA + Acetyl-CoA (R13479, EC 2.3.1.16). Catalysed by acetyl-CoA acyltransferase: ALGA_0886.
9-Carboxy-6-methyl-3,7-dioxononanoyl-CoA <=> 7-Carboxy-4-methyl-5-oxoheptanoyl-CoA. 9-Carboxy-6-methyl-3,7-dioxononanoyl-CoA + CoA <=> 7-Carboxy-4-methyl-5-oxoheptanoyl-CoA + Acetyl-CoA (R13483, EC 2.3.1.16). Catalysed by acetyl-CoA acyltransferase: ALGA_0886.

## Other genes on the map
ALGA_0105: 5-dehydro-4-deoxy-D-glucuronate isomerase [K01815; EC 5.3.1.17]
ALGA_3398: transporter [K02431; EC 5.1.3.29]
ALGA_3307: cupin [K26933; EC 4.2.99.25]

## Modules complete in this genome
Pentose phosphate pathway, non-oxidative phase, fructose-6P => ribose-5P (M00007)
Assimilatory sulfate reduction, sulfate => H2S (M00176)
Galacturonate degradation, bacteria, galacturonate => pyruvate + glyceraldehyde-3P (M00631)
Phosphate acetyltransferase-acetate kinase pathway, acetyl-CoA => acetate (M00579)
CAM (Crassulacean acid metabolism), dark (M00168)
CAM (Crassulacean acid metabolism), light (M00169)
Nitrogen fixation, nitrogen => ammonia (M00175)

## Related pathways
Glycolysis / Gluconeogenesis; Citrate cycle (TCA cycle); Pentose phosphate pathway; Fructose and mannose metabolism; Ascorbate and aldarate metabolism; Purine metabolism; Glycine, serine and threonine metabolism; Lysine biosynthesis; Lysine degradation; Tyrosine metabolism; Phenylalanine metabolism; Benzoate degradation; Inositol phosphate metabolism; Pyruvate metabolism; Chloroalkane and chloroalkene degradation; Aminobenzoate degradation; Glyoxylate and dicarboxylate metabolism; Nitrotoluene degradation; Styrene degradation; Methane metabolism; Vitamin B6 metabolism; Nicotinate and nicotinamide metabolism; Pinene, camphor and geraniol degradation; Nitrogen metabolism; Sulfur metabolism; Caprolactam degradation
